One subsystem of Lactobacillus plantarum strain AG30 (Tjmoutinho/Lactobacillus), a genome-scale metabolic model of Lactiplantibacillus plantarum: 3 reactions and 1 gene.
The model file names no subsystems; reactions are grouped by the subsystem or pathway that their identifiers have in BiGG, VMH, KEGG or MetaCyc, so a group may be only a fragment of its pathway.

reaction | equation | compartment | EC | gene rule | PMID
rxn07875 | H2O + NAD + Geranial <=> NADH + 2 H+ + Geranic acid | cytosol | 1.2.1.-, 1.2.1.86 | 1590_._141_._peg_._2656 | -
rxn07876 | H2O + NAD + (R)-(+)-Citronellal <=> NADH + 2 H+ + Citronellate | cytosol | 1.2.1.- | 1590_._141_._peg_._2656 | -
rxn07885 | H2O + NAD + (S)-(-)-Citronellal <=> NADH + 2 H+ + Citronellate | cytosol | 1.2.1.- | 1590_._141_._peg_._2656 | -

Subsystem: Geraniol degradation